A KEGG organism pathway
Organism: Porphyromonas gingivalis W83 (Prokaryotes > Bacteria > Bacteroidota > Porphyromonas)
Genes are placed on KEGG's reference pathway by orthology. The organism may not use every step.

[Reaction sequence 1]
1) Acetyl-[acyl-carrier protein] + Malonyl-[acyl-carrier protein] => Acetoacetyl-[acp]. Acetyl-[acyl-carrier protein] + Malonyl-[acyl-carrier protein] <=> Acetoacetyl-[acp] + CO2 + Acyl-carrier protein (R04355, EC 2.3.1.179). Catalysed by 3-oxoacyl-[acyl-carrier-protein] synthase II: fabF (PG_1764).
2) Acetoacetyl-[acp] => (3R)-3-Hydroxybutanoyl-[acyl-carrier protein]. (3R)-3-Hydroxybutanoyl-[acyl-carrier protein] + NADP+ <=> Acetoacetyl-[acp] + NADPH + H+ (R04533, EC 1.1.1.100). Catalysed by 3-oxoacyl-[acyl-carrier protein] reductase: fabG (PG_1239).
3) (3R)-3-Hydroxybutanoyl-[acyl-carrier protein] => But-2-enoyl-[acyl-carrier protein]. (3R)-3-Hydroxybutanoyl-[acyl-carrier protein] <=> But-2-enoyl-[acyl-carrier protein] + H2O (R04428, EC 4.2.1.59). Catalysed by UDP-3-O-[3-hydroxymyristoyl] N-acetylglucosamine deacetylase / 3-hydroxyacyl-[acyl-carrier-protein] dehydratase: PG_0071.
4) But-2-enoyl-[acyl-carrier protein] => Butyryl-[acp]. Butyryl-[acp] + NAD+ <=> But-2-enoyl-[acyl-carrier protein] + NADH + H+ (R04429, EC 1.3.1.9). Catalysed by enoyl-[acyl-carrier protein] reductase II: fabK (PG_1416).
5) Butyryl-[acp] + Malonyl-[acyl-carrier protein] => 3-Oxohexanoyl-[acp]. Butyryl-[acp] + Malonyl-[acyl-carrier protein] <=> 3-Oxohexanoyl-[acp] + CO2 + Acyl-carrier protein (R04952, EC 2.3.1.179). Catalysed by 3-oxoacyl-[acyl-carrier-protein] synthase II: fabF.
6) 3-Oxohexanoyl-[acp] => (3R)-3-Hydroxyhexanoyl-[acyl-carrier protein]. (3R)-3-Hydroxyhexanoyl-[acyl-carrier protein] + NADP+ <=> 3-Oxohexanoyl-[acp] + NADPH + H+ (R04953, EC 1.1.1.100). Catalysed by 3-oxoacyl-[acyl-carrier protein] reductase: fabG.
7) (3R)-3-Hydroxyhexanoyl-[acyl-carrier protein] => trans-Hex-2-enoyl-[acp]. (3R)-3-Hydroxyhexanoyl-[acyl-carrier protein] <=> trans-Hex-2-enoyl-[acp] + H2O (R04954, EC 4.2.1.59). Catalysed by UDP-3-O-[3-hydroxymyristoyl] N-acetylglucosamine deacetylase / 3-hydroxyacyl-[acyl-carrier-protein] dehydratase: PG_0071.
8) trans-Hex-2-enoyl-[acp] => Hexanoyl-[acp]. Hexanoyl-[acp] + NAD+ <=> trans-Hex-2-enoyl-[acp] + NADH + H+ (R04955, EC 1.3.1.9). Catalysed by enoyl-[acyl-carrier protein] reductase II: fabK.
9) Hexanoyl-[acp] + Malonyl-[acyl-carrier protein] => 3-Oxooctanoyl-[acp]. Hexanoyl-[acp] + Malonyl-[acyl-carrier protein] <=> 3-Oxooctanoyl-[acp] + CO2 + Acyl-carrier protein (R04957, EC 2.3.1.179). Catalysed by 3-oxoacyl-[acyl-carrier-protein] synthase II: fabF.
10) 3-Oxooctanoyl-[acp] => (3R)-3-Hydroxyoctanoyl-[acyl-carrier protein]. (3R)-3-Hydroxyoctanoyl-[acyl-carrier protein] + NADP+ <=> 3-Oxooctanoyl-[acp] + NADPH + H+ (R04536, EC 1.1.1.100). Catalysed by 3-oxoacyl-[acyl-carrier protein] reductase: fabG.
11) (3R)-3-Hydroxyoctanoyl-[acyl-carrier protein] => trans-Oct-2-enoyl-[acp]. (3R)-3-Hydroxyoctanoyl-[acyl-carrier protein] <=> trans-Oct-2-enoyl-[acp] + H2O (R04537, EC 4.2.1.59). Catalysed by UDP-3-O-[3-hydroxymyristoyl] N-acetylglucosamine deacetylase / 3-hydroxyacyl-[acyl-carrier-protein] dehydratase: PG_0071.
12) trans-Oct-2-enoyl-[acp] => Octanoyl-[acp]. Octanoyl-[acp] + NAD+ <=> trans-Oct-2-enoyl-[acp] + NADH + H+ (R04958, EC 1.3.1.9). Catalysed by enoyl-[acyl-carrier protein] reductase II: fabK.
13) Octanoyl-[acp] + Malonyl-[acyl-carrier protein] => 3-Oxodecanoyl-[acp]. Octanoyl-[acp] + Malonyl-[acyl-carrier protein] <=> 3-Oxodecanoyl-[acp] + CO2 + Acyl-carrier protein (R04960, EC 2.3.1.179). Catalysed by 3-oxoacyl-[acyl-carrier-protein] synthase II: fabF.
14) 3-Oxodecanoyl-[acp] => (3R)-3-Hydroxydecanoyl-[acyl-carrier protein]. (3R)-3-Hydroxydecanoyl-[acyl-carrier protein] + NADP+ <=> 3-Oxodecanoyl-[acp] + NADPH (R04534, EC 1.1.1.100). Catalysed by 3-oxoacyl-[acyl-carrier protein] reductase: fabG.
15) (3R)-3-Hydroxydecanoyl-[acyl-carrier protein] => trans-Dec-2-enoyl-[acp]. (3R)-3-Hydroxydecanoyl-[acyl-carrier protein] <=> trans-Dec-2-enoyl-[acp] + H2O (R04535, EC 4.2.1.59). Catalysed by UDP-3-O-[3-hydroxymyristoyl] N-acetylglucosamine deacetylase / 3-hydroxyacyl-[acyl-carrier-protein] dehydratase: PG_0071.
16) trans-Dec-2-enoyl-[acp] => Decanoyl-[acp]. Decanoyl-[acp] + NAD+ <=> trans-Dec-2-enoyl-[acp] + NADH + H+ (R04961, EC 1.3.1.9). Catalysed by enoyl-[acyl-carrier protein] reductase II: fabK.
17) Decanoyl-[acp] + Malonyl-[acyl-carrier protein] => 3-Oxododecanoyl-[acp]. Decanoyl-[acp] + Malonyl-[acyl-carrier protein] <=> 3-Oxododecanoyl-[acp] + CO2 + Acyl-carrier protein (R04963, EC 2.3.1.179). Catalysed by 3-oxoacyl-[acyl-carrier-protein] synthase II: fabF.
18) 3-Oxododecanoyl-[acp] => (3R)-3-Hydroxydodecanoyl-[acyl-carrier protein]. (3R)-3-Hydroxydodecanoyl-[acyl-carrier protein] + NADP+ <=> 3-Oxododecanoyl-[acp] + NADPH + H+ (R04964, EC 1.1.1.100). Catalysed by 3-oxoacyl-[acyl-carrier protein] reductase: fabG.
19) (3R)-3-Hydroxydodecanoyl-[acyl-carrier protein] => trans-Dodec-2-enoyl-[acp]. (3R)-3-Hydroxydodecanoyl-[acyl-carrier protein] <=> trans-Dodec-2-enoyl-[acp] + H2O (R04965, EC 4.2.1.59). Catalysed by UDP-3-O-[3-hydroxymyristoyl] N-acetylglucosamine deacetylase / 3-hydroxyacyl-[acyl-carrier-protein] dehydratase: PG_0071.
20) trans-Dodec-2-enoyl-[acp] => Dodecanoyl-[acyl-carrier protein]. Dodecanoyl-[acyl-carrier protein] + NAD+ <=> trans-Dodec-2-enoyl-[acp] + NADH + H+ (R04724, EC 1.3.1.9). Catalysed by enoyl-[acyl-carrier protein] reductase II: fabK.
21) Dodecanoyl-[acyl-carrier protein] + Malonyl-[acyl-carrier protein] => 3-Oxotetradecanoyl-[acp]. Dodecanoyl-[acyl-carrier protein] + Malonyl-[acyl-carrier protein] <=> 3-Oxotetradecanoyl-[acp] + CO2 + Acyl-carrier protein (R04726, EC 2.3.1.179). Catalysed by 3-oxoacyl-[acyl-carrier-protein] synthase II: fabF.
22) 3-Oxotetradecanoyl-[acp] => (3R)-3-Hydroxytetradecanoyl-[acyl-carrier protein]. (3R)-3-Hydroxytetradecanoyl-[acyl-carrier protein] + NADP+ <=> 3-Oxotetradecanoyl-[acp] + NADPH + H+ (R04566, EC 1.1.1.100). Catalysed by 3-oxoacyl-[acyl-carrier protein] reductase: fabG.
23) (3R)-3-Hydroxytetradecanoyl-[acyl-carrier protein] => trans-Tetradec-2-enoyl-[acp]. (3R)-3-Hydroxytetradecanoyl-[acyl-carrier protein] <=> trans-Tetradec-2-enoyl-[acp] + H2O (R04568, EC 4.2.1.59). Catalysed by UDP-3-O-[3-hydroxymyristoyl] N-acetylglucosamine deacetylase / 3-hydroxyacyl-[acyl-carrier-protein] dehydratase: PG_0071.
24) trans-Tetradec-2-enoyl-[acp] => Tetradecanoyl-[acp]. Tetradecanoyl-[acp] + NAD+ <=> trans-Tetradec-2-enoyl-[acp] + NADH + H+ (R04966, EC 1.3.1.9). Catalysed by enoyl-[acyl-carrier protein] reductase II: fabK.
25) Tetradecanoyl-[acp] + Malonyl-[acyl-carrier protein] => 3-Oxohexadecanoyl-[acp]. Tetradecanoyl-[acp] + Malonyl-[acyl-carrier protein] <=> 3-Oxohexadecanoyl-[acp] + CO2 + Acyl-carrier protein (R04968, EC 2.3.1.179). Catalysed by 3-oxoacyl-[acyl-carrier-protein] synthase II: fabF.
26) 3-Oxohexadecanoyl-[acp] => (3R)-3-Hydroxypalmitoyl-[acyl-carrier protein]. (3R)-3-Hydroxypalmitoyl-[acyl-carrier protein] + NADP+ <=> 3-Oxohexadecanoyl-[acp] + NADPH + H+ (R04543, EC 1.1.1.100). Catalysed by 3-oxoacyl-[acyl-carrier protein] reductase: fabG.
27) (3R)-3-Hydroxypalmitoyl-[acyl-carrier protein] => trans-Hexadec-2-enoyl-[acp]. (3R)-3-Hydroxypalmitoyl-[acyl-carrier protein] <=> trans-Hexadec-2-enoyl-[acp] + H2O (R04544, EC 4.2.1.59). Catalysed by UDP-3-O-[3-hydroxymyristoyl] N-acetylglucosamine deacetylase / 3-hydroxyacyl-[acyl-carrier-protein] dehydratase: PG_0071.
28) trans-Hexadec-2-enoyl-[acp] => Hexadecanoyl-[acp]. Hexadecanoyl-[acp] + NAD+ <=> trans-Hexadec-2-enoyl-[acp] + NADH + H+ (R04969, EC 1.3.1.9). Catalysed by enoyl-[acyl-carrier protein] reductase II: fabK.

[Reaction sequence 2 (genes listed for only part of it)]
1) Acetyl-CoA => Malonyl-CoA. Reaction R00742. No gene is listed for this step.
2) Malonyl-CoA => Malonyl-[acyl-carrier protein]. Malonyl-CoA + Acyl-carrier protein <=> CoA + Malonyl-[acyl-carrier protein] (R01626, EC 2.3.1.39). Catalysed by [acyl-carrier-protein] S-malonyltransferase: fabD (PG_0138).
3) From the substrate of step 1: Acetyl-CoA => Acetyl-[acyl-carrier protein]. Reaction R01624. No gene is listed for this step.
4) Acetyl-[acyl-carrier protein] + Malonyl-[acyl-carrier protein] => Acetoacetyl-[acp]. Reaction R04355 (fabF), as in step 1 of reaction sequence 1.
  Alternative to steps 3-4: Acetyl-CoA + Malonyl-[acyl-carrier protein] => Acetoacetyl-[acp]. Acetyl-CoA + Malonyl-[acyl-carrier protein] <=> Acetoacetyl-[acp] + CoA + CO2 (R10707, EC 2.3.1.180). Catalysed by 3-oxoacyl-[acyl-carrier-protein] synthase III: fabH (PG_2141).

[Further reactions]
  Hexanoyl-CoA => trans-Hex-2-enoyl-CoA. Hexanoyl-CoA + FAD <=> trans-Hex-2-enoyl-CoA + FADH2 (R04751, EC 1.3.8.1). Catalysed by butyryl-CoA dehydrogenase: acdA (PG_1076).
  Butanoyl-CoA <=> Crotonoyl-CoA. Butanoyl-CoA + FAD <=> FADH2 + Crotonoyl-CoA (R01175, EC 1.3.8.1). Catalysed by butyryl-CoA dehydrogenase: acdA.
  Hexadecanoic acid => Palmitoyl-CoA. ATP + Hexadecanoic acid + CoA <=> AMP + Palmitoyl-CoA + Diphosphate (R01280, EC 6.2.1.3). Catalysed by long-chain-fatty-acid---CoA ligase: PG_1145, PG_1829.
  Hexadecanoyl-[acp] => 3-Oxostearoyl-[acp]. Hexadecanoyl-[acp] + Malonyl-[acyl-carrier protein] <=> 3-Oxostearoyl-[acp] + Acyl-carrier protein + CO2 (R07762, EC 2.3.1.179). Catalysed by 3-oxoacyl-[acyl-carrier-protein] synthase II: fabF.
  3-Oxostearoyl-[acp] => (3R)-3-Hydroxyoctadecanoyl-[acyl-carrier protein]. 3-Oxostearoyl-[acp] + NADPH + H+ <=> (3R)-3-Hydroxyoctadecanoyl-[acyl-carrier protein] + NADP+ (R07763, EC 1.1.1.100). Catalysed by 3-oxoacyl-[acyl-carrier protein] reductase: fabG.
  (2E)-Octadecenoyl-[acp] => Octadecanoyl-[acyl-carrier protein]. (2E)-Octadecenoyl-[acp] + NADH + H+ <=> Octadecanoyl-[acyl-carrier protein] + NAD+ (R07765, EC 1.3.1.9). Catalysed by enoyl-[acyl-carrier protein] reductase II: fabK.

Name of this pathway: Fatty acid metabolism - Porphyromonas gingivalis W83
KEGG pathway pgi01212
Class: Pathway map

[Modules complete in this genome]
  beta-Oxidation, acyl-CoA synthesis (M00086)
  Fatty acid biosynthesis, elongation (M00083)
